D-galactosamine and N-acetyl-D-galactosamine degradation in Enterobacter hormaechei
Subsystem of Enterobacter-Hormaechei (paromita98/RECONSTRUCTION-OF-GENOME-SCALE-METABOLIC-MODEL), a genome-scale metabolic model of Enterobacter hormaechei. It holds 5 reactions and 6 genes.

- H2O + N-Acetyl-D-glucosamine 6-phosphate → Acetate + D-Glucosamine phosphate in the cytosol. N-Acetyl-D-glucosamine-6-phosphate amidohydrolase (EC 3.5.1.25, 3.5.1.80), encoded by NZ_CP035385_1_1287500_1286370 or NZ_CP035385_1_4192656_4193786.
- H2O + N-Acetyl-D-galactosamine 6-phosphate ⇌ Acetate + D-Galactosamine 6-phosphate in the cytosol. N-Acetyl-D-galactosamine 6-phosphate amidohydrolase (EC 3.5.1.25, 3.5.1.80), encoded by NZ_CP035385_1_1287500_1286370 or NZ_CP035385_1_4192656_4193786.
- H2O + D-Galactosamine 6-phosphate → H+ + NH3 + D-Tagatose 6-phosphate in the cytosol. rxn11877 (EC 5.3.1.-), encoded by NZ_CP035385_1_4194096_4195190.
- ATP + D-Tagatose 6-phosphate → H+ + ADP + D-Tagatose 1,6-biphosphate in the cytosol. ATP:D-tagatose-6-phosphate 1-phosphotransferase (EC 2.7.1.11), encoded by NZ_CP035385_1_4731808_4730849.
- D-Tagatose 1,6-biphosphate ⇌ Glycerone-phosphate + Glyceraldehyde3-phosphate in the cytosol. D-tagatose 1,6-bisphosphate D-glyceraldehyde-3-phosphate-lyase (glycerone-phosphate-forming) (EC 4.1.2.40), encoded by NZ_CP035385_1_4188774_4190048 and NZ_CP035385_1_4195206_4196057.

Genes: NZ_CP035385_1_4188774_4190048, NZ_CP035385_1_4195206_4196057, NZ_CP035385_1_1287500_1286370, NZ_CP035385_1_4192656_4193786, NZ_CP035385_1_4731808_4730849, NZ_CP035385_1_4194096_4195190